One subsystem of ecoli (jotech/gapseq), a genome-scale metabolic model of an organism or community that the file does not name: 3 reactions and 8 genes.

- NAD + CoA + 3-Oxo-2-methylpropanoate -> CO2 + NADH + Propionyl-CoA in the cytosol. 2-Methyl-3-oxopropanoate:NAD+ oxidoreductase (CoA-propanoylating) (EC 1.2.1.27), encoded by NP_414846.1 or NP_415816.1 or NP_415903.4 or NP_415933.1 or NP_415961.1 or NP_416042.2 or NP_417147.1 or NP_418045.4.
- H2O + NAD + CoA + 3-Oxo-2-methylpropanoate -> H+ + NADH + H2CO3 + Propionyl-CoA in the cytosol. 3-Oxopropanoate:NAD+ oxidoreductase (decarboxylating, CoA-acetylating) (EC 1.2.1.27), encoded by NP_414846.1 or NP_415816.1 or NP_415903.4 or NP_415933.1 or NP_415961.1 or NP_416042.2 or NP_417147.1 or NP_418045.4.
- NAD + CoA + (2S)-2-methyl-3-oxopropanoate -> CO2 + NADH + Propionyl-CoA in the cytosol. (S)-Methylmalonate semialdehyde:NAD+ oxidoreductase (CoA-propanoylating) (EC 1.2.1.27), encoded by NP_414846.1 or NP_415816.1 or NP_415903.4 or NP_415933.1 or NP_415961.1 or NP_416042.2 or NP_417147.1 or NP_418045.4.

Subsystem: 2,4-dinitrotoluene degradation